Folate metabolism in Campylobacter jejuni str NCCP No 15742
Subsystem of AGORA2 Campylobacter jejuni str NCCP No 15742, a genome-scale metabolic model of Campylobacter jejuni str NCCP No 15742, version 2.01. It holds 29 reactions and 23 genes.

1. 4-amino-4-deoxychorismate synthase (ADCS), EC 2.6.1.85
   chorismate + L-glutamine => 4-amino-4-deoxychorismate + L-glutamate  (cytosol)
   Genes: 1293289.3.831_21.peg or 1293289.3.832_22.peg

2. 4-aminobenzoate synthase (ADCL), EC 4.1.3.38
   4-amino-4-deoxychorismate => 4-Aminobenzoate + H+ + Pyruvate  (cytosol)
   Genes: 1293289.3.832_22.peg

3. dihydropteroate synthase (DHPS), EC 2.5.1.15
   2-Amino-4-hydroxy-6-hydroxymethyl-7,8-dihydropteridine + 4-Aminobenzoate => Dihydropteroate + H2O  (cytosol)
   Genes: (WP_002867700.1 or H463_RS0102880) or WP_002852577.1

4. dihydrofolate synthase (DHFS), EC 6.3.2.12
   ATP + Dihydropteroate + L-glutamate => ADP + 7,8-Dihydrofolate + H+ + phosphate  (cytosol)
   Genes: 1293289.3.1058_11_19.peg

5. dihydrofolate reductase (DHFOR2), EC 1.5.1.3
   7,8-Dihydrofolate + NADP+ <=> Folate + NADPH  (cytosol)
   Genes: H463_RS0102880

6. Dihydrofolate Reductase (DHFR), EC 1.5.1.3
   7,8-Dihydrofolate + H+ + NADPH <=> NADP+ + 5,6,7,8-Tetrahydrofolate  (cytosol)
   Genes: 1293289.3.564_16.peg

7. 5-Formyltetrahydrofolate:L-glutamate N-formiminotransferase (5MTHFGLUNFT)
   5-formyltetrahydrofolate(2-) + L-glutamate <=> H+ + N-Formyl-L-glutamate + 5,6,7,8-Tetrahydrofolate  (cytosol)
   Genes: H463_RS0100480 or WP_002859775.1

8. TetrahydrofolateL-glutamate gamma-ligase (ADP-forming) (FPGS_tm), EC 6.3.2.17
   ATP + L-glutamate + 5,6,7,8-Tetrahydrofolate => ADP + H+ + phosphate + Tetrahydrofolyl-[Glu](2)  (cytosol)
   Genes: 1293289.3.1058_11_19.peg

9. Glutamate formiminotransferase (EC 2.1.2.5) @ Glutamate formyltransferase (GLUFORT)
   5-Formiminotetrahydrofolate + L-glutamate <=> N-Formimidoyl-L-glutamate + H+ + 5,6,7,8-Tetrahydrofolate  (cytosol)
   Genes: WP_002859775.1 or H463_RS0100480

10. Glycine Cleavage System (GLYCL), EC 2.1.2.10
   Glycine + NAD+ + 5,6,7,8-Tetrahydrofolate => CO2 + 5,10-Methylenetetrahydrofolate + NADH + Ammonium  (cytosol)
   Genes: WP_002887629.1 or H463_RS0100925

11. methylenetetrahydrofolate reductase NADPH2 (METFR), EC 1.5.1.20
   5-Methyltetrahydrofolate + NADP+ <=> 2 H+ + 5,10-Methylenetetrahydrofolate + NADPH  (cytosol)
   Genes: H463_RS0105920

12. Methylenetetrahydrofolate Dehydrogenase (NADP) (MTHFD), EC 1.5.1.5
   5,10-Methylenetetrahydrofolate + NADP+ <=> 5,10-Methenyltetrahydrofolate + NADPH  (cytosol)
   Genes: H463_RS0104205 and H463_RS0104205

13. aminomethyltransferase (FOMETR)
   5-formyltetrahydrofolate(2-) + H+ <=> H2O + 5,10-Methenyltetrahydrofolate  (cytosol)
   Genes: H463_RS0100925 or WP_002887629.1

14. Methenyltetrahydrofolate Cyclohydrolase (MTHFC), EC 3.5.4.9
   H2O + 5,10-Methenyltetrahydrofolate <=> 10-Formyltetrahydrofolate + H+  (cytosol)
   Genes: H463_RS0104205 and H463_RS0104205

15. Folylpolyglutamate Synthetase (10Fthf) (FPGS7), EC 6.3.2.17
   10-Formyltetrahydrofolate + ATP + 4 L-glutamate => 10-formyltetrahydrofolate-[Glu](5) + ADP + 3 H2O + H+ + phosphate  (cytosol)
   Genes: H463_RS0105400 and H463_RS0105400

16. formyltetrahydrofolate deformylase (FTHFD), EC 3.5.1.10
   10-Formyltetrahydrofolate + H2O => Formate + H+ + 5,6,7,8-Tetrahydrofolate  (cytosol)
   Genes: H463_RS0103890 or WP_002859821.1

17. Formate:dihydrofolate ligase (ADP-forming) (FDHFL)
   ATP + 7,8-Dihydrofolate + Formate <=> 10-Formyldihydrofolate + ADP + phosphate  (cytosol)
   Genes: WP_002859730.1

18. rxn03005 (THFHL)
   N2-Formyl-N1-(5-phospho-D-ribosyl)glycinamide + 2 H+ + 5,6,7,8-Tetrahydrofolate <=> N1-(5-Phospho-D-ribosyl)glycinamide + H2O + 5,10-Methenyltetrahydrofolate  (cytosol)
   Genes: H463_RS0100925 or WP_002887629.1

19. dihydropteroate synthase (FOLD3), EC 2.5.1.15
   2-Amino-4-hydroxy-6-hydroxymethyl-7,8-dihydropteridine diphosphate + 4-Aminobenzoate => Dihydropteroate + Diphosphate  (cytosol)
   Genes: 1293289.3.564_16.peg

20. Meso-diaminopimelate D-dehydrogenase (DAPMDH), EC 1.4.1.16
   meso-2,6-Diaminoheptanedioate + H2O + NADP+ <=> H+ + L-2-Amino-6-oxopimelate + NADPH + Ammonium  (cytosol)
   Genes: 1293289.3.300.peg

21. Dihydroneopterin triphosphate pyrophosphatase (DNTPPA), EC 3.6.1.-
   7,8-dihydroneopterin 3-triphosphate(4-) + H2O => Dihydroneopterin monophosphate + H+ + Diphosphate  (cytosol)

22. Dihydroneopterin monophosphate dephosphorylase (DNMPPA), EC 3.6.1.-
   Dihydroneopterin monophosphate + H2O => Dihydroneopterin + phosphate  (cytosol)

23. dihydroneopterin aldolase (DHNPA), EC 4.1.2.25
   Dihydroneopterin => 2-Amino-4-hydroxy-6-hydroxymethyl-7,8-dihydropteridine + glycolaldehyde  (cytosol)
   Genes: 1293289.3.344_7.peg

24. 2-amino-4-hydroxy-6-hydroxymethyldihydropteridine diphosphokinase (HPPK), EC 2.7.6.3
   2-Amino-4-hydroxy-6-hydroxymethyl-7,8-dihydropteridine + ATP => 2-Amino-4-hydroxy-6-hydroxymethyl-7,8-dihydropteridine diphosphate + AMP + H+  (cytosol)
   Genes: 1293289.3.62.peg

25. 5-Formethyltetrahydrofolate Cyclo-Ligase (FTHFCL), EC 6.3.3.2
   5-formyltetrahydrofolate(2-) + ATP => ADP + 5,10-Methenyltetrahydrofolate + phosphate  (cytosol)
   Genes: WP_002860439.1 or H463_RS0105950

26. GTP 7, 8-8, 9-Dihydrolase (r0120), EC 3.5.4.16
   GTP + H2O => Formamidopyrimidine nucleoside triphosphate  (cytosol)
   Genes: H463_RS0100960

27. Formamidopyrimidine Nucleoside Triphosphate 7, 8-8, 9-Dihydrolase (r0775), EC 3.5.4.16
   Formamidopyrimidine nucleoside triphosphate + H2O => 2,5-Diaminopyrimidine nucleoside triphosphate + Formate + H+  (cytosol)
   Genes: H463_RS0100960

28. GTP 7, 8-8, 9-Dihydrolase (r0777), EC 3.5.4.16
   2,5-Diaminopyrimidine nucleoside triphosphate => 2,5-Diamino-6-(5-triphosphoryl-3,4-trihydroxy-2-oxopentyl)- amino-4-oxopyrimidine  (cytosol)
   Genes: H463_RS0100960

29. 2-Amino-4-Hydroxy-6- (Erythro-1, 2, 3-Trihydroxypropyl) Dihydropteridine Triphosphate 7, 8-8, 9-Dihydrolase (r0708), EC 3.5.4.16
   7,8-dihydroneopterin 3-triphosphate(4-) + H2O => 2,5-Diamino-6-(5-triphosphoryl-3,4-trihydroxy-2-oxopentyl)- amino-4-oxopyrimidine  (cytosol)
   Genes: H463_RS0100960

Genes: H463_RS0100480, WP_002859775.1, 1293289.3.832_22.peg, 1293289.3.831_21.peg, 1293289.3.300.peg, H463_RS0102880, 1293289.3.564_16.peg, 1293289.3.1058_11_19.peg, 1293289.3.344_7.peg, WP_002867700.1, WP_002852577.1, WP_002859730.1, H463_RS0100925, WP_002887629.1, H463_RS0105400, WP_002860439.1, H463_RS0105950, H463_RS0103890, WP_002859821.1, 1293289.3.62.peg, H463_RS0105920, H463_RS0104205, H463_RS0100960